A1 (SystemsBioinformatics/pub-data): map01110 (part 2 of 2)
Organism: an organism or community that the file does not name
222 reactions and 172 genes.

115. Triose-phosphate isomerase, EC 5.3.1.1
   Dihydroxyacetone phosphate ⇌ Glyceraldehyde 3-phosphate  (cytosol)
   Genes: BP0801

116. Tryptophan synthase (indole), EC 4.2.1.122, 4.2.1.20
   Indole + L-Serine → L-Tryptophan + H2O  (cytosol)
   Genes: BP3589 and BP3590

117. Tryptophan synthase (indoleglycerol phosphate), EC 4.2.1.20
   C'-(3-Indolyl)-glycerol 3-phosphate + L-Serine → Glyceraldehyde 3-phosphate + L-Tryptophan + H2O  (cytosol)
   Genes: BP3589 and BP3590

118. Phospholipase A1 (phosphatidate, n-C18:0) (periplasm), EC 3.1.1.32
   1,2-dioctadecanoyl-sn-glycerol 3-phosphate + H2O → Octadecanoate (n-C18:0) + 2-octadecanoyl-sn-glycerol 3-phosphate  (periplasm)
   Genes: BP0878

119. Nucleoside-diphosphate kinase (ATP:UDP), EC 2.7.4.6
   ATP C10H12N5O13P3 + UDP C9H11N2O12P2 ⇌ ADP C10H12N5O10P2 + UTP C9H11N2O15P3  (cytosol)
   Genes: (BP2202) or (BP2769)

120. Nucleoside-diphosphate kinase (ATP:CDP), EC 2.7.4.6
   CDP C9H12N3O11P2 + ATP C10H12N5O13P3 ⇌ CTP C9H12N3O14P3 + ADP C10H12N5O10P2  (cytosol)
   Genes: (BP2202) or (BP2769)

121. CDP-diacylglycerol synthetase (n-C16:1), EC 2.7.7.41
   CTP C9H12N3O14P3 + 1,2-dihexadec-9-enoyl-sn-glycerol 3-phosphate + H+ → CDP-1,2-dihexadec-9-enoylglycerol + Diphosphate  (cytosol)
   Genes: BP1424

122. Nucleoside-diphosphate kinase (ATP:GDP), EC 2.7.4.6
   ATP C10H12N5O13P3 + GDP C10H12N5O11P2 ⇌ ADP C10H12N5O10P2 + GTP C10H12N5O14P3  (cytosol)
   Genes: (BP2202) or (BP2769)

123. Nucleoside-diphosphate kinase (ATP:dCDP), EC 2.7.4.6
   DCDP C9H12N3O10P2 + ATP C10H12N5O13P3 ⇌ ADP C10H12N5O10P2 + DCTP C9H12N3O13P3  (cytosol)
   Genes: (BP2202) or (BP2769)

124. Nucleoside-diphosphate kinase (ATP:dTDP), EC 2.7.4.6
   DTDP C10H13N2O11P2 + ATP C10H12N5O13P3 ⇌ DTTP C10H13N2O14P3 + ADP C10H12N5O10P2  (cytosol)
   Genes: (BP2202) or (BP2769)

125. Nucleoside-diphosphate kinase (ATP:dGDP), EC 2.7.4.6
   DGDP C10H12N5O10P2 + ATP C10H12N5O13P3 ⇌ ADP C10H12N5O10P2 + DGTP C10H12N5O13P3  (cytosol)
   Genes: (BP2202) or (BP2769)

126. 3-hydroxyacyl-CoA dehydratase (3-hydroxyoctadecanoyl-CoA), EC 4.2.1.134, 4.2.1.17
   (S)-3-Hydroxyoctadecanoyl-CoA ⇌ H2O + Trans-Octadec-2-enoyl-CoA  (cytosol)
   Genes: BP0669

127. Phosphatidylserine decarboxylase (n-C16:0), EC 4.1.1.65
   H+ + Phosphatidylserine (dihexadecanoyl, n-C16:0) → Phosphatidylethanolamine (dihexadecanoyl, n-C16:0) + CO2  (cytosol)
   Genes: BP1294

128. Phosphatidylserine decarboxylase (n-C16:1), EC 4.1.1.65
   Phosphatidylserine (dihexadec-9-enoyl, n-C16:1) + H+ → Phosphatidylethanolamine (dihexadec-9enoyl, n-C16:1) + CO2  (cytosol)
   Genes: BP1294

129. 5'-nucleotidase (IMP), EC 3.1.3.5, 3.1.3.99
   IMP C10H11N4O8P + H2O → Inosine + Phosphate  (cytosol)
   Genes: BP1719

130. Ferrochelatase, EC 4.99.1.1
   Fe2+ + Protoporphyrin → Protoheme C34H30FeN4O4 + 2 H+  (cytosol)
   Genes: BP2503

131. Heme O synthase, EC 2.5.1.-
   Protoheme C34H30FeN4O4 + Farnesyl diphosphate + H2O → Heme O C49H56FeN4O5 + Diphosphate  (cytosol)
   Genes: BP3735

132. Uroporphyrinogen-III synthase, EC 4.2.1.75
   Hydroxymethylbilane → Uroporphyrinogen III + H2O  (cytosol)
   Genes: BP2536

133. Uroporphyrinogen decarboxylase (uroporphyrinogen III), EC 4.1.1.37
   Uroporphyrinogen III + 4 H+ → Coproporphyrinogen III + 4 CO2  (cytosol)
   Genes: BP3291

134. Coproporphyrinogen oxidase (O2 required), EC 1.3.3.3
   O2 + 2 H+ + Coproporphyrinogen III → 2 H2O + 2 CO2 + Protoporphyrinogen IX  (cytosol)
   Genes: BP2310

135. Threonine synthase, EC 4.2.3.1
   O-Phospho-L-homoserine + H2O → L-Threonine + Phosphate  (cytosol)
   Genes: BP2783

136. Threonine aldolase, EC 4.1.2.48, 4.1.2.5
   L-Threonine → Acetaldehyde + Glycine  (cytosol)
   Genes: (BP2407) or (BP2952)

137. Alcohol dehydrogenase (ethanol), EC 1.1.1.1, 1.1.1.71
   NAD+ + Ethanol ⇌ H+ + Acetaldehyde + NADH  (cytosol)
   Genes: BP2820

138. Aldehyde dehydrogenase (acetaldehyde, NADP), EC 1.2.1.-, 1.2.1.4, 1.2.1.5
   H2O + Acetaldehyde + NADP+ → NADPH + Acetate + 2 H+  (cytosol)
   Genes: (BP2601) or (BP2157)

139. L-threonine deaminase, EC 4.3.1.19
   L-Threonine → Ammonium + 2-Oxobutanoate  (cytosol)
   Genes: (BP0139) or (BP0798)

140. Phospholipase A1 (phosphatidylethanolamine, n-C16:0) (periplasm), EC 3.1.1.32
   Phosphatidylethanolamine (dihexadecanoyl, n-C16:0) + H2O → H+ + 2-Acyl-sn-glycero-3-phosphoethanolamine (n-C16:0) + Hexadecanoate (n-C16:0)  (periplasm)
   Genes: BP0878

141. Nucleoside-diphosphate kinase (ATP:dUDP), EC 2.7.4.6
   DUDP C9H11N2O11P2 + ATP C10H12N5O13P3 ⇌ ADP C10H12N5O10P2 + DUTP C9H11N2O14P3  (cytosol)
   Genes: (BP2202) or (BP2769)

142. 3-isopropylmalate dehydrogenase, EC 1.1.1.85
   NAD+ + 3-Carboxy-2-hydroxy-4-methylpentanoate → 3-Carboxy-4-methyl-2-oxopentanoate + NADH + H+  (cytosol)
   Genes: (BP2291) or (BP1483)

143. Phosphatidylserine decarboxylase (n-C18:0), EC 4.1.1.65
   H+ + Phosphatidylserine (dioctadecanoyl, n-C18:0) → CO2 + Phosphatidylethanolamine (dioctadecanoyl, n-C18:0)  (cytosol)
   Genes: BP1294

144. Phosphatidylserine decarboxylase (n-C18:1), EC 4.1.1.65
   Phosphatidylserine (dioctadec-11-enoyl, n-C18:1) + H+ → CO2 + Phosphatidylethanolamine (dioctadec-11-enoyl, n-C18:1)  (cytosol)
   Genes: BP1294

145. Phospholipase A2 (phosphatidate, n-C12:0) (periplasm), EC 3.1.1.4
   H2O + 1,2-didodecanoyl-sn-glycerol 3-phosphate → 1-dodecanoyl-sn-glycerol 3-phosphate + Dodecanoate (n-C12:0) + H+  (periplasm)
   Genes: BP0878

146. 5'-nucleotidase (UMP), EC 3.1.3.5
   UMP C9H11N2O9P + H2O → Uridine + Phosphate  (cytosol)
   Genes: (BP1719) or (BP2017) or (BP0523)

147. Catalase, EC 1.11.1.21, 1.11.1.6
   2 Hydrogen peroxide → 2 H2O + O2  (cytosol)
   Genes: BP3852

148. Glycerol-3-phosphate dehydrogenase (NADP), EC 1.1.1.94
   NADP+ + Glycerol 3-phosphate ⇌ Dihydroxyacetone phosphate + H+ + NADPH  (cytosol)
   Genes: BP0603

149. Phosphoglycolate phosphatase, EC 3.1.3.18
   2-Phosphoglycolate + H2O → Glycolate C2H3O3 + Phosphate  (cytosol)
   Genes: BP3265

150. Diaminohydroxyphosphoribosylaminopryrimidine deaminase (25drapp), EC 3.5.4.26
   H2O + 2,5-Diamino-6-(ribosylamino)-4-(3H)-pyrimidinone 5'-phosphate + H+ → 5-Amino-6-(5'-phosphoribosylamino)uracil + Ammonium  (cytosol)
   Genes: BP2948

151. 5-amino-6-(5-phosphoribosylamino)uracil reductase, EC 1.1.1.193
   NADPH + 5-Amino-6-(5'-phosphoribosylamino)uracil + H+ → 5-Amino-6-(5'-phosphoribitylamino)uracil + NADP+  (cytosol)
   Genes: BP2948

152. IMP dehydrogenase, EC 1.1.1.205
   IMP C10H11N4O8P + H2O + NAD+ → H+ + Xanthosine 5'-phosphate + NADH  (cytosol)
   Genes: BP2625

153. 5'-nucleotidase (XMP), EC 3.1.3.5
   H2O + Xanthosine 5'-phosphate → Phosphate + Xanthosine  (cytosol)
   Genes: BP1719

154. Phospholipase A1 (phosphatidate, n-C14:0) (periplasm), EC 3.1.1.32
   H2O + 1,2-ditetradecanoyl-sn-glycerol 3-phosphate → 2-tetradecanoyl-sn-glycerol 3-phosphate + Tetradecanoate (n-C14:0)  (periplasm)
   Genes: BP0878

155. 1-hexadec-7-enoyl-sn-glycerol 3-phosphate O-acyltransferase (n-C16:1), EC 2.3.1.51
   1-hexadec-9-enoyl-sn-glycerol 3-phosphate + Cis-hexadec-9-enoyl-[acyl-carrier protein] (n-C16:1) → Acyl carrier protein + 1,2-dihexadec-9-enoyl-sn-glycerol 3-phosphate  (cytosol)
   Genes: BP0036

156. Phosphoribosylpyrophosphate synthetase, EC 2.7.6.1
   ATP C10H12N5O13P3 + Alpha-D-Ribose 5-phosphate ⇌ AMP C10H12N5O7P + H+ + 5-Phospho-alpha-D-ribose 1-diphosphate  (cytosol)
   Genes: BP3125

157. Glutamine phosphoribosyldiphosphate amidotransferase, EC 2.4.2.14
   5-Phospho-alpha-D-ribose 1-diphosphate + H2O + L-Glutamine → L-Glutamate + 5-Phospho-beta-D-ribosylamine + Diphosphate  (cytosol)
   Genes: BP1415

158. Adenine phosphoribosyltransferase, EC 2.4.2.7, 2.4.2.8
   Adenine + 5-Phospho-alpha-D-ribose 1-diphosphate → AMP C10H12N5O7P + Diphosphate  (cytosol)
   Genes: BP0264

159. ATP phosphoribosyltransferase, EC 2.4.2.17
   5-Phospho-alpha-D-ribose 1-diphosphate + ATP C10H12N5O13P3 → Diphosphate + 1-(5-Phosphoribosyl)-ATP  (cytosol)
   Genes: BP3767

160. Phosphoribosyl-ATP pyrophosphatase, EC 3.6.1.31
   H2O + 1-(5-Phosphoribosyl)-ATP → H+ + Diphosphate + 1-(5-Phosphoribosyl)-AMP  (cytosol)
   Genes: BP3774

161. Phosphoribosyl-AMP cyclohydrolase, EC 3.5.4.19
   1-(5-Phosphoribosyl)-AMP + H2O → 1-(5-Phosphoribosyl)-5-[(5-phosphoribosylamino)methylideneamino]imidazole-4-carboxamide  (cytosol)
   Genes: BP3774

162. 1-(5-phosphoribosyl)-5-[(5-phosphoribosylamino)methylideneamino)imidazole-4-carboxamide isomerase, EC 5.3.1.16
   1-(5-Phosphoribosyl)-5-[(5-phosphoribosylamino)methylideneamino]imidazole-4-carboxamide ⇌ 5-[(5-phospho-1-deoxyribulos-1-ylamino)methylideneamino]-1-(5-phosphoribosyl)imidazole-4-carboxamide  (cytosol)
   Genes: BP3772

163. Imidazole-glycerol-3-phosphate synthase, EC 2.4.2.-, 4.1.3.-, 4.3.2.
   L-Glutamine + 5-[(5-phospho-1-deoxyribulos-1-ylamino)methylideneamino]-1-(5-phosphoribosyl)imidazole-4-carboxamide → H+ + 5-Amino-1-(5-Phospho-D-ribosyl)imidazole-4-carboxamide + D-erythro-1-(Imidazol-4-yl)glycerol 3-phosphate + L-Glutamate  (cytosol)
   Genes: BP3773 and BP3771

164. Imidazoleglycerol-phosphate dehydratase, EC 4.2.1.19
   D-erythro-1-(Imidazol-4-yl)glycerol 3-phosphate → 3-(Imidazol-4-yl)-2-oxopropyl phosphate + H2O  (cytosol)
   Genes: BP3770

165. Phosphoribosylformylglycinamidine synthase, EC 6.3.5.3
   H2O + N2-Formyl-N1-(5-phospho-D-ribosyl)glycinamide + L-Glutamine + ATP C10H12N5O13P3 → H+ + Phosphate + L-Glutamate + 2-(Formamido)-N1-(5-phospho-D-ribosyl)acetamidine + ADP C10H12N5O10P2  (cytosol)
   Genes: BP2668

166. Phosphoribosylaminoimidazole synthase, EC 6.3.3.1
   ATP C10H12N5O13P3 + 2-(Formamido)-N1-(5-phospho-D-ribosyl)acetamidine → Phosphate + 2 H+ + ADP C10H12N5O10P2 + 5-amino-1-(5-phospho-D-ribosyl)imidazole  (cytosol)
   Genes: BP0242

167. Phosphoribosylaminoimidazole carboxylase, EC 6.3.4.18
   ATP C10H12N5O13P3 + Bicarbonate + 5-amino-1-(5-phospho-D-ribosyl)imidazole → H+ + 5-phosphoribosyl-5-carboxyaminoimidazole + Phosphate + ADP C10H12N5O10P2  (cytosol)
   Genes: BP1527

168. 5'-nucleotidase (AMP), EC 3.1.3.5
   AMP C10H12N5O7P + H2O → Adenosine + Phosphate  (cytosol)
   Genes: BP1719

169. Adenylate kinase, EC 2.7.4.3
   AMP C10H12N5O7P + ATP C10H12N5O13P3 ⇌ 2 ADP C10H12N5O10P2  (cytosol)
   Genes: BP2769

170. Deoxyadenylate kinase, EC 2.7.4.11, 2.7.4.13, 2.7.4.3
   DAMP C10H12N5O6P + ATP C10H12N5O13P3 ⇌ ADP C10H12N5O10P2 + DADP C10H12N5O9P2  (cytosol)
   Genes: BP2769

171. Nucleoside-diphosphate kinase (ATP:dADP), EC 2.7.4.6
   DADP C10H12N5O9P2 + ATP C10H12N5O13P3 ⇌ ADP C10H12N5O10P2 + DATP C10H12N5O12P3  (cytosol)
   Genes: (BP2202) or (BP2769)

172. Phosphoglucomutase, EC 5.4.2.2, 5.4.2.5, 5.4.2.8
   D-Glucose 1-phosphate ⇌ D-Glucose 6-phosphate  (cytosol)
   Genes: BP2275

173. Dihydroxy-acid dehydratase (2,3-dihydroxy-3-methylbutanoate), EC 4.2.1.9
   (R)-2,3-Dihydroxy-3-methylbutanoate → 3-Methyl-2-oxobutanoate + H2O  (cytosol)
   Genes: BP0289

174. Ribose-5-phosphate isomerase, EC 5.3.1.6
   Alpha-D-Ribose 5-phosphate ⇌ D-Ribulose 5-phosphate  (cytosol)
   Genes: BP2339

175. 3,4-Dihydroxy-2-butanone-4-phosphate synthase, EC 4.1.99.12
   D-Ribulose 5-phosphate → 3,4-dihydroxy-2-butanone 4-phosphate + Formate + H+  (cytosol)
   Genes: BP0471

176. Riboflavin synthase, EC 2.5.1.78, 2.5.1.9
   4-(1-D-Ribitylamino)-5-aminouracil + 3,4-dihydroxy-2-butanone 4-phosphate → 2 H2O + 6,7-Dimethyl-8-(1-D-ribityl)lumazine + Phosphate  (cytosol)
   Genes: BP3485

177. Riboflavin synthase, EC 2.5.1.9
   2 6,7-Dimethyl-8-(1-D-ribityl)lumazine → Riboflavin C17H20N4O6 + 4-(1-D-Ribitylamino)-5-aminouracil  (cytosol)
   Genes: BP2874

178. Riboflavin kinase, EC 2.7.1.26
   ATP C10H12N5O13P3 + Riboflavin C17H20N4O6 → ADP C10H12N5O10P2 + FMN C17H19N4O9P + H+  (cytosol)
   Genes: BP1754

179. FMN adenylyltransferase, EC 2.7.7.2
   ATP C10H12N5O13P3 + FMN C17H19N4O9P + H+ → Diphosphate + FAD  (cytosol)
   Genes: BP1754

180. Ribulose 5-phosphate 3-epimerase, EC 5.1.3.1
   D-Ribulose 5-phosphate ⇌ D-Xylulose 5-phosphate  (cytosol)
   Genes: BP3266

181. Diacylglycerol kinase (n-C16:0), EC 2.7.1.107
   ATP C10H12N5O13P3 + 1,2-Diacyl-sn-glycerol (dihexadecanoyl, n-C16:0) → H+ + 1,2-dihexadecanoyl-sn-glycerol 3-phosphate + ADP C10H12N5O10P2  (cytosol)
   Genes: BP3492

182. Phospholipase A2 (phosphatidate, n-C18:0) (periplasm), EC 3.1.1.4
   H2O + 1,2-dioctadecanoyl-sn-glycerol 3-phosphate → Octadecanoate (n-C18:0) + 1-octadecanoyl-sn-glycerol 3-phosphate + H+  (periplasm)
   Genes: BP0878

183. 1-hydroxy-2-methyl-2-(E)-butenyl 4-diphosphate reductase (dmpp), EC 1.17.1.2
   NADH + H+ + 1-hydroxy-2-methyl-2-(E)-butenyl 4-diphosphate → H2O + NAD+ + Dimethylallyl diphosphate  (cytosol)
   Genes: BP1237

184. Dimethylallyltranstransferase, EC 2.5.1.1
   Isopentenyl diphosphate + Dimethylallyl diphosphate → Diphosphate + Geranyl diphosphate  (cytosol)
   Genes: BP2799

185. Geranyltranstransferase, EC 2.5.1.10
   Geranyl diphosphate + Isopentenyl diphosphate → Farnesyl diphosphate + Diphosphate  (cytosol)
   Genes: BP2799

186. Octaprenyl pyrophosphate synthase, EC 2.5.1.90
   5 Isopentenyl diphosphate + Farnesyl diphosphate → 5 Diphosphate + All-trans-Octaprenyl diphosphate  (cytosol)
   Genes: BP0751

187. Phospholipase A1 (phosphatidate, n-C12:0) (periplasm), EC 3.1.1.32
   1,2-didodecanoyl-sn-glycerol 3-phosphate + H2O → 2-dodecanoyl-sn-glycerol 3-phosphate + Dodecanoate (n-C12:0)  (periplasm)
   Genes: BP0878

188. Fructose-bisphosphatase, EC 3.1.3.11
   D-Fructose 1,6-bisphosphate + H2O → D-Fructose 6-phosphate + Phosphate  (cytosol)
   Genes: BP0868

189. Acetylornithine deacetylase, EC 3.5.1.14, 3.5.1.16
   N2-Acetyl-L-ornithine + H2O → Ornithine + Acetate  (cytosol)
   Genes: (BP3588) or (BP0655)

190. Ornithine carbamoyltransferase, EC 2.1.3.3
   Ornithine + Carbamoyl phosphate ⇌ L-Citrulline + H+ + Phosphate  (cytosol)
   Genes: BP3538

191. Argininosuccinate synthase, EC 6.3.4.5
   L-Citrulline + ATP C10H12N5O13P3 + L-Aspartate → N(omega)-(L-Arginino)succinate + H+ + AMP C10H12N5O7P + Diphosphate  (cytosol)
   Genes: BP3537

192. 3-hydroxyacyl-CoA dehydrogenase (3-oxooctanoyl-CoA), EC 1.1.1.211, 1.1.1.35
   H+ + NADH + 3-Oxooctanoyl-CoA ⇌ (S)-3-Hydroxyoctanoyl-CoA + NAD+  (cytosol)
   Genes: BP0669

193. 3-hydroxyacyl-CoA dehydrogenase (3-oxohexanoyl-CoA), EC 1.1.1.211, 1.1.1.35
   3-Oxohexanoyl-CoA + H+ + NADH ⇌ NAD+ + (S)-3-Hydroxyhexanoyl-CoA  (cytosol)
   Genes: BP0669

194. 3-hydroxyacyl-CoA dehydrogenase (3-oxododecanoyl-CoA), EC 1.1.1.211, 1.1.1.35
   H+ + NADH + 3-Oxododecanoyl-CoA ⇌ (S)-3-Hydroxydodecanoyl-CoA + NAD+  (cytosol)
   Genes: BP0669

195. 3-hydroxyacyl-CoA dehydrogenase (3-oxodecanoyl-CoA), EC 1.1.1.211, 1.1.1.35
   NADH + H+ + 3-Oxodecanoyl-CoA ⇌ (S)-3-Hydroxydecanoyl-CoA + NAD+  (cytosol)
   Genes: BP0669

196. 3-hydroxyacyl-CoA dehydrogenase (3-oxohexadecanoyl-CoA), EC 1.1.1.211, 1.1.1.35
   H+ + NADH + 3-Oxohexadecanoyl-CoA ⇌ NAD+ + (S)-3-Hydroxyhexadecanoyl-CoA  (cytosol)
   Genes: BP0669

197. 3-hydroxyacyl-CoA dehydrogenase (3-oxotetradecanoyl-CoA), EC 1.1.1.211, 1.1.1.35
   NADH + 3-Oxotetradecanoyl-CoA + H+ ⇌ NAD+ + (S)-3-Hydroxytetradecanoyl-CoA  (cytosol)
   Genes: BP0669

198. Phospholipase A1 (phosphatidylethanolamine, n-C18:0) (periplasm), EC 3.1.1.32
   Phosphatidylethanolamine (dioctadecanoyl, n-C18:0) + H2O → Octadecanoate (n-C18:0) + H+ + 2-Acyl-sn-glycero-3-phosphoethanolamine (n-C18:0)  (periplasm)
   Genes: BP0878

199. Diaminopimelate epimerase, EC 5.1.1.7
   LL-2,6-Diaminoheptanedioate ⇌ Meso-2,6-Diaminoheptanedioate  (cytosol)
   Genes: BP3074

200. Diaminopimelate decarboxylase, EC 4.1.1.20
   H+ + Meso-2,6-Diaminoheptanedioate → L-Lysine + CO2  (cytosol)
   Genes: BP3653

201. 3-isopropylmalate dehydratase, EC 4.2.1.33
   3-Carboxy-2-hydroxy-4-methylpentanoate ⇌ 2-Isopropylmaleate + H2O  (cytosol)
   Genes: BP1482 and BP1481

202. Phospholipase A2 (phosphatidate, n-C14:1) (periplasm), EC 3.1.1.4
   1,2-ditetradec-7-enoyl-sn-glycerol 3-phosphate + H2O → Tetradecenoate (n-C14:1) + H+ + 1-tetradec-7-enoyl-sn-glycerol 3-phosphate  (periplasm)
   Genes: BP0878

203. Phospholipase A1 (phosphatidate, n-C14:1) (periplasm), EC 3.1.1.32
   1,2-ditetradec-7-enoyl-sn-glycerol 3-phosphate + H2O → Tetradecenoate (n-C14:1) + 2-tetradec-7-enoyl-sn-glycerol 3-phosphate  (periplasm)
   Genes: BP0878

204. Phospholipase A2 (phosphatidate, n-C14:0) (periplasm), EC 3.1.1.4
   H2O + 1,2-ditetradecanoyl-sn-glycerol 3-phosphate → 1-tetradecanoyl-sn-glycerol 3-phosphate + H+ + Tetradecanoate (n-C14:0)  (periplasm)
   Genes: BP0878

205. Hydroxypyruvate reductase (NADPH), EC 1.1.1, 1.1.1.79, 1.1.1.81
   H+ + NADPH + Hydroxypyruvate → NADP+ + (R)-Glycerate  (cytosol)
   Genes: (BP3543) or (BP2304)

206. Glycerate kinase, EC 2.7.1.31
   (R)-Glycerate + ATP C10H12N5O13P3 → 3-Phospho-D-glycerate + H+ + ADP C10H12N5O10P2  (cytosol)
   Genes: BP3332

207. Phosphoglycerate mutase, EC 5.4.2.1, 5.4.2.11, 5.4.2.12
   D-Glycerate 2-phosphate ⇌ 3-Phospho-D-glycerate  (cytosol)
   Genes: BP0607

208. Phosphoglycerate kinase, EC 2.7.2.3
   3-Phospho-D-glycerate + ATP C10H12N5O13P3 ⇌ ADP C10H12N5O10P2 + 3-Phospho-D-glyceroyl phosphate  (cytosol)
   Genes: BP1001

209. Glycerate kinase, EC 2.7.1.165, 2.7.1.31
   ATP C10H12N5O13P3 + (R)-Glycerate → ADP C10H12N5O10P2 + H+ + D-Glycerate 2-phosphate  (cytosol)
   Genes: BP3332

210. Enolase, EC 4.2.1.11
   D-Glycerate 2-phosphate ⇌ H2O + Phosphoenolpyruvate  (cytosol)
   Genes: BP2386

211. Pyruvate kinase, EC 2.7.1.40
   Phosphoenolpyruvate + H+ + ADP C10H12N5O10P2 → Pyruvate + ATP C10H12N5O13P3  (cytosol)
   Genes: BP3333

212. Pyruvate kinase(4), EC 2.7.1.40
   Phosphoenolpyruvate + H+ + CDP C9H12N3O11P2 → CTP C9H12N3O14P3 + Pyruvate  (cytosol)
   Genes: BP3333

213. Pyruvate kinase(2), EC 2.7.1.40
   H+ + UDP C9H11N2O12P2 + Phosphoenolpyruvate → Pyruvate + UTP C9H11N2O15P3  (cytosol)
   Genes: BP3333

214. Pyruvate kinase(3), EC 2.7.1.40
   Phosphoenolpyruvate + H+ + GDP C10H12N5O11P2 → GTP C10H12N5O14P3 + Pyruvate  (cytosol)
   Genes: BP3333

215. Hydroxypyruvate reductase (NADH), EC 1.1.1.26, 1.1.1.29, 1.1.1.81
   Hydroxypyruvate + H+ + NADH → NAD+ + (R)-Glycerate  (cytosol)
   Genes: (BP3543) or (BP2304)

216. 1,4-alpha-glucan branching enzyme (glycogen -> bglycogen), EC 2.4.1.18
   Glycogen C6H10O5 → Branching glycogen  (cytosol)
   Genes: BP1328

217. Glycogen debranching enzyme (bglycogen -> glycogen), EC 2.4.1.18
   Branching glycogen → Glycogen C6H10O5  (cytosol)
   Genes: BP1327

218. Asparagine synthase (glutamine-hydrolysing), EC 6.3.5.4
   H2O + L-Aspartate + L-Glutamine + ATP C10H12N5O13P3 → H+ + Diphosphate + AMP C10H12N5O7P + L-Glutamate + L-Asparagine  (cytosol)
   Genes: BP3146

219. L-asparaginase, EC 3.5.1.1, 3.5.1.38, 3.5.5.4
   H2O + L-Asparagine → Ammonium + L-Aspartate  (cytosol)
   Genes: BP2398

220. Asparagine synthetase, EC 6.3.1.1, 6.3.5.4
   Ammonium + L-Aspartate + ATP C10H12N5O13P3 → L-Asparagine + Diphosphate + H+ + AMP C10H12N5O7P  (cytosol)
   Genes: BP3146

221. Aspartate 1-decarboxylase, EC 4.1.1.11, 4.1.1.15
   H+ + L-Aspartate → Beta-Alanine + CO2  (cytosol)
   Genes: BP1816

222. Phosphoribosylaminoimidazolesuccinocarboxamide synthase, EC 6.3.2.6
   5-amino-1-(5-phospho-D-ribosyl)imidazole-4-carboxylate + ATP C10H12N5O13P3 + L-Aspartate ⇌ (S)-2-[5-Amino-1-(5-phospho-D-ribosyl)imidazole-4-carboxamido]succinate + H+ + Phosphate + ADP C10H12N5O10P2  (cytosol)
   Genes: BP1521